156976.3 (emmamglass/ProbioticsAndWomensHealth): Fatty Acid Degradation
Organism: Corynebacterium riegelii
7 reactions and 10 genes.
The model file names no subsystems; reactions are grouped by the subsystem or pathway that their identifiers have in BiGG, VMH, KEGG or MetaCyc, so a group may be only a fragment of its pathway.
The model names genes by KEGG entries, such as ccj:UL81_04035. These are probably homologs, not this organism's own genes.

1. Glutaryl-CoA:(acceptor) 2,3-oxidoreductase (decarboxylating), EC 1.3.99.7
   FAD + H+ + Glutaryl-CoA <-> CO2 + Crotonyl-CoA + FADH2  (cytosol)
   Genes: ccj:UL81_04035

2. Probable Enoyl-Coa Hydratase/Isomerase, EC 4.2.1.-, 4.2.1.17, 4.2.1.55
   Crotonyl-CoA + H2O <-> (S)-3-Hydroxybutyryl-CoA  (cytosol)
   Genes: car:cauri_0869 or cgv:CGLAU_03980 or dex:HWD60_13890 or cei:CEPID_11440

3. Long-Chain-3-Hydroxyacyl-Coa Dehydrogenase, EC 1.1.1.211, 1.1.1.35
   NAD + (S)-3-Hydroxybutyryl-CoA <-> NADH + H+ + Acetoacetyl-CoA  (cytosol)
   Genes: cbw:RR42_s3042

4. Acetyl-Coa C-Acyltransferase, Putative / 3-Ketoacyl-Coa Thiolase, Putative, EC 2.3.1.9
   2 Acetyl-CoA <-> CoA + Acetoacetyl-CoA  (cytosol)
   Genes: cii:CIMIT_11080

5. Butanoyl-CoA:oxygen 2-oxidoreductase, EC 1.3.3.6, 1.3.8.1, 1.3.99.-
   Butyryl-CoA + FAD <-> Crotonyl-CoA + FADH2  (cytosol)
   Genes: fnu:FN1424

6. primary_alcohol:NAD+ oxidoreductase, EC 1.1.1.1, 1.1.1.71
   1-Alcohol + NAD <-> NADH + H+ + RCHO  (cytosol)
   Genes: bww:bwei_1429

7. Aldehyde:NAD+ oxidoreductase, EC 1.2.1.3, 1.2.1.5
   RCHO + H2O + NAD <-> Fatty acid + NADH + 2 H+  (cytosol)
   Genes: ccg:CCASEI_04100

Genes: car:cauri_0869, cgv:CGLAU_03980, dex:HWD60_13890, cei:CEPID_11440, ccg:CCASEI_04100, ccj:UL81_04035, fnu:FN1424, bww:bwei_1429, cbw:RR42_s3042, cii:CIMIT_11080